Pichia pastoris (opencobra/cobratoolbox): genome-scale metabolic model of Komagataella pastoris
File iLC915.xml in the GitHub repository opencobra/cobratoolbox.

The model has 1423 reactions, 1361 metabolites and 915 genes. Metabolites by compartment: cytoplasm 762, mitochondria 285, peroxisome 84, endoplasmic reticulum 64, extracellular 58, boundary 58, vacuole 34, Golgi apparatus 16.

Subsystems (reactions, genes):
- Mitochondrial transport: 107, 25
- Fatty acid biosynthesis: 79, 13
- Purine metabolism: 71, 84
- Exchange reaction: 57, 1
- Fatty acid metabolism: 53, 10
- Transport, plasma membrane: 52, 30
- Aminoacyl-tRNA biosynthesis: 50, 41
- Pyrimidine metabolism: 44, 63
- Glycerophospholipid metabolism: 43, 23
- Sphingolipid metabolism: 43, 14
- N-Glycan metabolism: 39, 41
- Pyruvate metabolism: 32, 39
- Steroid biosynthesis: 32, 19
- Cysteine and methionine metabolism: 31, 29
- Metabolic pathways: 28, 38
- Peroxisomal transport: 28, 4
- Vacuolar transport: 26, 12
- Valine, leucine and isoleucine degradation: 25, 5
- Nicotinate and nicotinamide metabolism: 25, 10
- Arginine and proline metabolism: 24, 17
- Alanine, aspartate and glutamate metabolism: 23, 23
- Inositol phosphate metabolism: 20, 16
- Tryptophan metabolism: 19, 11
- Valine, leucine and isoleucine biosynthesis: 19, 8
- Citrate cycle (TCA cycle): 18, 15
- Phenylalanine, tyrosine and tryptophan biosynthesis: 18, 16
- Glycine, serine and threonine metabolism: 17, 18
- Folate biosynthesis: 17, 6
- Biosynthesis of very long fatty acids: 17, 6
- Starch and sucrose metabolism: 17, 20
- Pentose phosphate pathway: 16, 19
- Porphyrin and chlorophyll metabolism: 16, 17
- Histidine metabolism: 16, 8
- Glutathione metabolism: 16, 21
- ER transport: 16, 0
- Oxidative phosphorylation: 14, 114
- Glycolysis / Gluconeogenesis: 13, 20
- Lysine degradation: 13, 10
- One carbon pool by folate: 13, 8
- Biosynthesis of unsaturated fatty acids: 13, 8
- Glycerolipid metabolism: 12, 13
- Pantothenate and CoA biosynthesis: 11, 10
- Terpenoid backbone biosynthesis: 11, 11
- Glycosylphosphatidylinositol(GPI)-anchor biosynthesis: 11, 22
- Lysine biosynthesis: 10, 6
- Riboflavin metabolism: 10, 9
- Fructose and mannose metabolism: 10, 14
- Biomass Composition: 10, 3
- beta-Alanine metabolism: 9, 6
- Amino sugar and nucleotide sugar metabolism: 9, 12
- Ubiquinone and other terpenoid-quinone biosynthesis: 9, 8
- Methanol metabolism: 9, 15
- Polyphosphate metabolism: 8, 8
- Sulfur metabolism: 7, 5
- Glyoxylate and dicarboxylate metabolism: 6, 4
- Thiamine metabolism: 6, 7
- Lipoic acid metabolism: 6, 3
- Tyrosine metabolism: 5, 2
- Golgi transport: 5, 0
- Biotin metabolism: 4, 3
- Propanoate metabolism: 4, 2
- Peroxisomal trasnport: 4, 0
- Biosynthesis of FAB: 4, 0
- Phenylalanine metabolism: 3, 2
- Transport plasma membrane: 3, 0
- Flavonoid biosynthesis: 2, 7
- Ether lipid metabolism: 2, 2
- Carnitine O-acetyltransferase: 2, 3
- Peroxisomal Transport: 2, 0
- Vacuolar trasnport: 2, 0
- Transport of FAB: 2, 0
- Fatty ac: 1, 1
- Butanoate metabolism: 1, 0
- Golgi trasnport: 1, 0
- GrowthRate: 1, 0
- Maintenance: 1, 0

Biomass reaction Biomass (g/gDW): 35.7 ATP_C10H16N5O13P3 + 35.7 H2O_H2O + 0.37 Protein + 0.0583 RNA + 0.0013 DNA + 0.369 Carbohydrates + 0.0756 Lipids => 35.7 ADP_C10H15N5O10P2 + 35.7 Orthophosphate_H3PO4 + Biomass

Biomass reaction Biomass formation: 40.7 ATP_C10H16N5O13P3 + 40.7 H2O_H2O + 1.701 1,3-beta-D-Glucan + 0.0096 alpha,alpha-Trehalose_C12H22O11 + 0.1689 Glycogen_C24H42O21 + 0.051 AMP_C10H14N5O7P + 0.33208 L-Alanine_C3H7NO2 + 0.2689 L-Glutamate_C5H9NO4 + 0.15382 L-Aspartate_C4H7NO4 + 0.19585 L-Arginine_C6H14N4O2 + 0.15382 L-Asparagine_C4H8N2O3 + 0.2689 L-Glutamine_C5H10N2O3 + 0.040222 L-Ornithine_C5H12N2O2 + 0.13623 L-Proline_C5H9NO2 + 0.22237 L-Lysine_C6H14N2O2 + 0.24035 Glycine_C2H5NO2 + 0.20297 L-Valine_C5H11NO2 + 0.24287 L-Leucine_C6H13NO2 + 0.14544 L-Isoleucine_C6H13NO2 + 0.10532 L-Phenylalanine_C9H11NO2 + 0.074636 L-Tyrosine_C9H11NO3 + 0.22018 L-Serine_C3H7NO3 + 0.046031 L-Tryptophan_C11H12N2O2 + 0.19541 L-Threonine_C4H9NO3 + 0.0057539 L-Cysteine_C3H7NO2S + 0.024879 L-Methionine_C5H11NO2S + 0.051 GMP_C10H14N5O8P + 0.00082 dGMP_C10H14N5O7P + 0.00118 dAMP_C10H14N5O6P + 0.067 UMP_C9H13N2O9P + 0.05 CMP_C9H14N3O8P + 0.00082 dCMP_C9H14N3O7P + 0.00118 dTMP_C10H15N2O8P + 0.20522 (9Z,12Z,15Z)-Octadecatrienoic acid_C18H30O2 + 0.05984 L-Histidine_C6H9N3O2 + 0.16654 Hexadecanoic acid_C16H32O2 + 0.03292 Octadecanoic acid_C18H36O2 + 0.05956 (9Z)-Hexadecenoic acid_C16H30O2 + 0.33054 (9Z)-Octadecenoic acid_C18H34O2 + 0.20522 (9Z,12Z)-Octadecadienoic acid_C18H32O2 + 0.001 1,2-Diacyl-sn-glycerol 3-phosphate_C5H7O8PR2 + 0.001 Phosphatidylserine_C8H12NO10PR2 + 0.002 Cardiolipin_C13H18O17P2R4 + 0.064 Phosphatidylethanolamine_C7H12NO8PR2 + 0.116 Phosphatidylcholine_C10H18NO8PR2 + 0.003 1-Phosphatidyl-D-myo-inositol_C11H17O13PR2 + 0.002 Zymosterol_C27H44O + 0.0388 Ergosterol_C28H44O + 0.0007 Episterol_C28H46O + 0.0007 Fecosterol_C28H46O + 0.0002 Lanosterol_C30H50O => 40.7 ADP_C10H15N5O10P2 + 40.7 Orthophosphate_H3PO4 + Biomass